A KEGG organism pathway
Organism: Citrobacter sp. Y3 (Prokaryotes > Bacteria > Enterobacteria > Citrobacter)
Genes are placed on KEGG's reference pathway by orthology. The organism may not use every step.
Only part of this genome's gene assignments is listed here.

## Reaction sequence 1
1) Phosphoenolpyruvate + CO2 => Oxaloacetate. Orthophosphate + Oxaloacetate <=> H2O + Phosphoenolpyruvate + CO2 (R00345, EC 4.1.1.31). Catalysed by phosphoenolpyruvate carboxylase: ppc (HAP28_23765).
2) Oxaloacetate => (S)-Malate. (S)-Malate + NAD+ <=> Oxaloacetate + NADH + H+ (R00342, EC 1.1.1.37). Catalysed by malate dehydrogenase: mdh (HAP28_02645).

## Reaction sequence 2 (genes listed for only part of it)
1) CO2 + D-Ribulose 1,5-bisphosphate => 3-Phospho-D-glycerate. Reaction R00024.
2) 3-Phospho-D-glycerate => 3-Phospho-D-glyceroyl phosphate. ATP + 3-Phospho-D-glycerate <=> ADP + 3-Phospho-D-glyceroyl phosphate (R01512, EC 2.7.2.3). Catalysed by phosphoglycerate kinase: pgk (HAP28_04845).
3) 3-Phospho-D-glyceroyl phosphate => D-Glyceraldehyde 3-phosphate. D-Glyceraldehyde 3-phosphate + Orthophosphate + NAD+ <=> 3-Phospho-D-glyceroyl phosphate + NADH + H+ (R01061, EC 1.2.1.12). Catalysed by glyceraldehyde 3-phosphate dehydrogenase (phosphorylating): gapA (HAP28_10710), gap (HAP28_12495), gap (HAP28_13415).
4) D-Glyceraldehyde 3-phosphate <=> Glycerone phosphate (R01015, EC 5.3.1.1). Catalysed by triosephosphate isomerase (TIM): tpiA (HAP28_23945).
5) D-Glyceraldehyde 3-phosphate + Glycerone phosphate => D-Fructose 1,6-bisphosphate. D-Fructose 1,6-bisphosphate <=> Glycerone phosphate + D-Glyceraldehyde 3-phosphate (R01068, EC 4.1.2.13). Catalysed by fructose-bisphosphate aldolase, class II: fba (HAP28_06610), HAP28_24340; fructose-bisphosphate aldolase, class I: fbaB (HAP28_16400).
6) D-Fructose 1,6-bisphosphate => D-Fructose 6-phosphate. D-Fructose 1,6-bisphosphate + H2O <=> D-Fructose 6-phosphate + Orthophosphate (R00762, EC 3.1.3.11). Catalysed by fructose-1,6-bisphosphatase II: yggF (HAP28_04825), glpX (HAP28_23925); fructose-1,6-bisphosphatase I: fbp (HAP28_22150).
7) D-Fructose 6-phosphate + D-Glyceraldehyde 3-phosphate <=> D-Erythrose 4-phosphate + D-Xylulose 5-phosphate (R01067, EC 2.2.1.1). Catalysed by transketolase: tkt (HAP28_04805).
8) D-Erythrose 4-phosphate + Glycerone phosphate => Sedoheptulose 1,7-bisphosphate. Sedoheptulose 1,7-bisphosphate <=> Glycerone phosphate + D-Erythrose 4-phosphate (R01829, EC 4.1.2.13). Catalysed by fructose-bisphosphate aldolase, class II: fba, HAP28_24340; fructose-bisphosphate aldolase, class I: fbaB.
9) From the product of step 7: D-Erythrose 4-phosphate + D-Fructose 6-phosphate => Sedoheptulose 7-phosphate + D-Glyceraldehyde 3-phosphate. Sedoheptulose 7-phosphate + D-Glyceraldehyde 3-phosphate <=> D-Erythrose 4-phosphate + D-Fructose 6-phosphate (R08575, EC 2.2.1.2). Catalysed by transaldolase: tal (HAP28_04995), tal (HAP28_18475).
10) From the product of step 8: Sedoheptulose 1,7-bisphosphate => Sedoheptulose 7-phosphate. Reaction R01845.
11) Sedoheptulose 7-phosphate + D-Glyceraldehyde 3-phosphate <=> D-Ribose 5-phosphate + D-Xylulose 5-phosphate (R01641, EC 2.2.1.1). Catalysed by transketolase: tkt.
12) D-Ribose 5-phosphate <=> D-Ribulose 5-phosphate (R01056, EC 5.3.1.6). Catalysed by ribose 5-phosphate isomerase A: rpiA (HAP28_21260).
13) From the product of step 11: D-Xylulose 5-phosphate => D-Ribulose 5-phosphate. D-Ribulose 5-phosphate <=> D-Xylulose 5-phosphate (R01529, EC 5.1.3.1). Catalysed by ribulose-phosphate 3-epimerase: rpe (HAP28_02010).
14) D-Ribulose 5-phosphate => D-Ribulose 1,5-bisphosphate. Reaction R01523.

## Further reactions
Oxaloacetate => Phosphoenolpyruvate. ATP + Oxaloacetate <=> ADP + Phosphoenolpyruvate + CO2 (R00341, EC 4.1.1.49). Catalysed by phosphoenolpyruvate carboxykinase (ATP): pckA (HAP28_01930).
(S)-Malate <=> Pyruvate + CO2. (S)-Malate + NADP+ <=> Pyruvate + CO2 + NADPH + H+ (R00216, EC 1.1.1.40). Catalysed by malate dehydrogenase (oxaloacetate-decarboxylating)(NADP+): maeB (HAP28_18470).

The pathway described above: Carbon fixation in photosynthetic organisms - Citrobacter sp. Y3
KEGG pathway ciy00710
Class: Metabolism > Energy metabolism

## Modules complete in this genome
CAM (Crassulacean acid metabolism), dark (M00168)
